One subsystem of Path2Models BMID000000142378, a genome-scale metabolic model of Sulfurospirillum barnesii (strain ATCC 700032 / DSM 10660 / SES-3): 16 reactions and 13 genes.
The model assigns no subsystems; reactions are grouped by the KEGG pathway of their KEGG reaction, so a group may be only a fragment of its pathway. Arrows are two-way because the pipeline did not curate directions.

reaction | equation | compartment | EC | gene rule | PMID
Biotinyl-5'-AMP:apo-[carboxylase] ligase (AMP-forming) | H(+) + AMP + Holo-[carboxylase] <-> biotinyl-5'-AMP + Apo-[carboxylase] | intracellular | 6.3.4.10, 6.3.4.11, 6.3.4.15, 6.3.4.9 | Sulba_0563 | -
biotin:CoA ligase (AMP-forming) | H(+) + ATP + biotin <-> diphosphate(3-) + biotinyl-5'-AMP | intracellular | 6.2.1.11, 6.3.4.10, 6.3.4.11, 6.3.4.15, 6.3.4.9 | Sulba_0563 | -
7,8-Diaminononanoate:carbon-dioxide cyclo-ligase | 3 H(+) + dethiobiotin(1-) + ADP + phosphate <-> 7,8-diaminononanoate cation + CO(2) + ATP | intracellular | 6.3.3.3 | Sulba_1707 | -
6-Carboxyhexanoyl-CoA:L-alanine C-carboxyhexanoyltransferase (decarboxylating) | H(+) + L-alanine zwitterion + pimeloyl-CoA(5-) <-> 8-amino-7-oxononanoic acid zwitterion + CoA + CO(2) | intracellular | 2.3.1.47 | Sulba_1731 | -
S-Adenosyl-L-methionine:8-amino-7-oxononanoate aminotransferase | 8-amino-7-oxononanoic acid zwitterion + S-adenosyl-L-methionine <-> 7,8-diaminononanoate cation + S-adenosyl-4-methylthio-2-oxobutanoate | intracellular | 2.6.1.62 | Sulba_1490 | -
RXN-11484.c | 8-amino-7-oxononanoic acid zwitterion + CO(2) + holo-[acyl-carrier protein] <-> Pimelyl-[acyl-carrier protein] + L-alanine zwitterion | intracellular | 2.3.1.47 | Sulba_1731 | -
glutaryl-[acp]-methyl-ester:malonyl-[acyl-carrier protein] C-acyltransferase (decarboxylating) | CO(2) + holo-[acyl-carrier protein] + 3-Ketopimeloyl-[acp] methyl ester <-> carboxyacetyl-[acyl-carrier protein] + Glutaryl-[acp] methyl ester | intracellular | 2.3.1.179, 2.3.1.41 | Sulba_2251 or Sulba_2262 or Sulba_1929 | -
glutaryl-[acp]-methyl-ester:NADP+ oxidoreductase | H(+) + NADPH + Enoylglutaryl-[acp] methyl ester <-> NADP(+) + Glutaryl-[acp] methyl ester | intracellular | 1.3.1.10 | Sulba_0469 | -
3-hydroxyglutaryl-[acp]-methyl-ester:NADP+ oxidoreductase | H(+) + NADPH + 3-Ketoglutaryl-[acp] methyl ester <-> NADP(+) + 3-Hydroxyglutaryl-[acp] methyl ester | intracellular | 1.1.1.100 | Sulba_1931 or Sulba_2242 | -
3-hydroxyglutaryl-[acp]-methyl-ester hydro-lyase | H2O + Enoylglutaryl-[acp] methyl ester <-> 3-Hydroxyglutaryl-[acp] methyl ester | intracellular | 4.2.1.59 | Sulba_0201 | -
3-hydroxypimeloyl-[acp]-methyl-ester:NADP+ oxidoreductase | H(+) + NADPH + 3-Ketopimeloyl-[acp] methyl ester <-> NADP(+) + 3-Hydroxypimeloyl-[acp] methyl ester | intracellular | 1.1.1.100 | Sulba_1931 or Sulba_2242 | -
3-hydroxypimeloyl-[acp]-methyl-ester hydro-lyase | H2O + Enoylpimeloyl-[acp] methyl ester <-> 3-Hydroxypimeloyl-[acp] methyl ester | intracellular | 4.2.1.59 | Sulba_0201 | -
pimelyl-[acyl-carrier protein]-methyl-ester:NADP+ oxidoreductase | H(+) + NADPH + Enoylpimeloyl-[acp] methyl ester <-> Pimelyl-[acyl-carrier protein] methyl ester + NADP(+) | intracellular | 1.3.1.10 | Sulba_0469 | -
S-adenosyl-L-methionine:malonyl-CoA O-methyltransferase | H(+) + S-adenosyl-L-homocysteine + Malonyl-[acp] methyl ester <-> S-adenosyl-L-methionine + carboxyacetyl-[acyl-carrier protein] | intracellular | 2.1.1.197 | Sulba_2547 | -
dethiobiotin:sulfur sulfurtransferase | 2 H(+) + dethiobiotin(1-) + 2 S-adenosyl-L-methionine + 2 e(-) + a sulfur acceptor <-> biotin + 2 5'-deoxyadenosine + 2 L-methionine zwitterion | intracellular | 2.8.1.6 | Sulba_2469 | -
malonyl-[acyl-carrier protein]-methyl-ester:malonyl-[acyl-carrier protein] C-acyltransferase | CO(2) + holo-[acyl-carrier protein] + 3-Ketoglutaryl-[acp] methyl ester <-> carboxyacetyl-[acyl-carrier protein] + Malonyl-[acp] methyl ester | intracellular | 2.3.1.179, 2.3.1.41 | Sulba_2251 or Sulba_2262 or Sulba_1929 | -

Genes: Sulba_0563, Sulba_2469, Sulba_1707, Sulba_1490, Sulba_1731, Sulba_2547, Sulba_1931, Sulba_2242, Sulba_0201, Sulba_0469, Sulba_2251, Sulba_2262, Sulba_1929

Subsystem: Biotin metabolism